Model Exported from COBRA Toolbox (emilpaulitz/PCM): exchange
Organism: Arabidopsis thaliana
26 reactions.

1. C00026[c]_EX (Exch_C00026[c])
   <-> alpha-Ketoglutarate, 2-Oxoglutarate [cytosol] + 5 constraint for import of oxaloacetate wrt carbon balance [chloroplast]

2. C00022[c]_EX (Exch_C00022[c])
   Pyruvate [cytosol] + 3 constraint for import of oxaloacetate wrt carbon balance [chloroplast] ->

Boundary reactions, cytosol, leaves the system: Adenosine 5-triphosphate; Adenosine 5-diphosphate; Glucose; Oxaloacetate; Phosphoenolpyruvate; Dihydroxyacetone phosphate; Glyceraldehyde 3-phosphate; Malate; 3-Phosphoglycerate; D-Ribulose 5-phosphate; Maltose; D-Xylulose 5-phosphate; D-Erythrose 4-phosphate; gamma-L-Glutamyl-L-cysteine; Selenohomocysteine.

Boundary reactions, cytosol, both ways: Orthophosphate; Glycolate; D-glycerate; 5,6,7,8-Tetrahydrofolate; Ammonia; Selenate.

Boundary reactions, chloroplast, leaves the system: D-Alanine; Pseudouridine; Hydrogen cyanide.